One subsystem of SGB_021 (petemeng/metagenomics-best-practices), a genome-scale metabolic model of an organism or community that the file does not name: 26 reactions and 3 genes.

1. Adenosine 5'-monophosphate phosphohydrolase, EC 3.1.3.5
   H2O + AMP -> Phosphate + Adenosine  (cytosol)
   Genes: SGB_021__k141_38218_8

2. Adenosine:phosphate alpha-D-ribosyltransferase, EC 2.4.2.1
   Phosphate + Adenosine <-> Adenine + Ribose 1-phosphate  (cytosol)
   Genes: SGB_021__k141_37359_2

3. Deoxyadenosine:orthophosphate ribosyltransferase, EC 2.4.2.1
   Phosphate + Deoxyadenosine <-> Adenine + deoxyribose-1-phosphate  (cytosol)
   Genes: SGB_021__k141_37359_2

4. Deoxyguanosine:orthophosphate ribosyltransferase, EC 2.4.2.2, 2.4.2.4
   Phosphate + Deoxyguanosine <-> Guanine + deoxyribose-1-phosphate  (cytosol)
   Genes: SGB_021__k141_37359_2 or SGB_021__k141_45155_22

5. guanosine:phosphate alpha-D-ribosyltransferase, EC 2.4.2.1
   Phosphate + Guanosine <-> Ribose 1-phosphate + Guanine  (cytosol)
   Genes: SGB_021__k141_37359_2

6. inosine:phosphate alpha-D-ribosyltransferase, EC 2.4.2.1
   Phosphate + Inosine <-> Ribose 1-phosphate + HYXN  (cytosol)
   Genes: SGB_021__k141_37359_2

7. Deoxyinosine:orthophosphate ribosyltransferase, EC 2.4.2.2, 2.4.2.4
   Phosphate + Deoxyinosine <-> deoxyribose-1-phosphate + HYXN  (cytosol)
   Genes: SGB_021__k141_37359_2 or SGB_021__k141_45155_22

8. deoxyuridine:orthophosphate 2-deoxy-D-ribosyltransferase, EC 2.4.2.2, 2.4.2.4
   Phosphate + Deoxyuridine <-> Uracil + deoxyribose-1-phosphate  (cytosol)
   Genes: SGB_021__k141_37359_2 or SGB_021__k141_45155_22

9. purine-nucleoside:phosphate ribosyltransferase, EC 2.4.2.1
   Phosphate + Nebularine <-> Ribose 1-phosphate + Purine  (cytosol)
   Genes: SGB_021__k141_37359_2

10. Cytidine-5'-monophosphate phosphohydrolase, EC 3.1.3.5
   H2O + CMP -> Phosphate + Cytidine  (cytosol)
   Genes: SGB_021__k141_38218_8

11. Uridine 5'-monophosphate phosphohydrolase, EC 3.1.3.5
   H2O + UMP -> Phosphate + Uridine  (cytosol)
   Genes: SGB_021__k141_38218_8

12. Inosine 5'-monophosphate phosphohydrolase, EC 3.1.3.5
   H2O + IMP -> Phosphate + Inosine  (cytosol)
   Genes: SGB_021__k141_38218_8

13. Guanosine 5'-monophosphate phosphohydrolase, EC 3.1.3.5
   H2O + GMP -> Phosphate + Guanosine  (cytosol)
   Genes: SGB_021__k141_38218_8

14. Thymidylate 5'-phosphohydrolase, EC 3.1.3.5
   H2O + dTMP -> Phosphate + Thymidine  (cytosol)
   Genes: SGB_021__k141_38218_8

15. 2'-Deoxycytidine 5'-monophosphate phosphohydrolase, EC 3.1.3.5
   H2O + dCMP -> Phosphate + Deoxycytidine  (cytosol)
   Genes: SGB_021__k141_38218_8

16. 2'-Deoxyguanosine 5'-monophosphate phosphohydrolase, EC 3.1.3.5
   H2O + dGMP -> Phosphate + Deoxyguanosine  (cytosol)
   Genes: SGB_021__k141_38218_8

17. 2'-Deoxyadenosine 5'-monophosphate phosphohydrolase, EC 3.1.3.5
   H2O + dAMP -> Phosphate + Deoxyadenosine  (cytosol)
   Genes: SGB_021__k141_38218_8

18. 2'-Deoxyuridine 5'-monophosphate phosphohydrolase, EC 3.1.3.5
   H2O + dUMP -> Phosphate + Deoxyuridine  (cytosol)
   Genes: SGB_021__k141_38218_8

19. Nicotinamide ribonucleotide phosphohydrolase, EC 3.1.3.5
   H2O + Nicotinamide ribonucleotide -> Phosphate + N-Ribosylnicotinamide  (cytosol)
   Genes: SGB_021__k141_38218_8

20. N-Ribosylnicotinamide:orthophosphate ribosyltransferase, EC 2.4.2.1
   Phosphate + N-Ribosylnicotinamide -> H+ + Ribose 1-phosphate + Nicotinamide  (cytosol)
   Genes: SGB_021__k141_37359_2

21. Xanthosine 5'-phosphate phosphohydrolase, EC 3.1.3.5
   H2O + XMP -> Phosphate + Xanthosine  (cytosol)
   Genes: SGB_021__k141_38218_8

22. Xanthosine:orthophosphate ribosyltransferase, EC 2.4.2.1
   Phosphate + Xanthosine -> Ribose 1-phosphate + XAN  (cytosol)
   Genes: SGB_021__k141_37359_2

23. Nicotinate D-ribonucleotide phosphohydrolase, EC 3.1.3.5
   H2O + Nicotinate ribonucleotide -> Phosphate + Nicotinate D-ribonucleoside  (cytosol)
   Genes: SGB_021__k141_38218_8

24. Nicotinate D-ribonucleoside:orthophosphate ribosyltransferase, EC 2.4.2.1
   Phosphate + Nicotinate D-ribonucleoside -> H+ + Ribose 1-phosphate + Niacin  (cytosol)
   Genes: SGB_021__k141_37359_2

25. 5'-ribonucleotide phosphohydrolase, EC 3.1.3.5
   H2O + 5'-Ribonucleotide -> Phosphate + H+ + Ribonucleoside  (cytosol)
   Genes: SGB_021__k141_38218_8

26. 5'-nucleotidase (dIMP), EC 3.1.3.5
   H2O + dIMP -> Phosphate + Deoxyinosine  (cytosol)
   Genes: SGB_021__k141_38218_8

Subsystem: guanosine nucleotides degradation III